One subsystem of Saccharomyces cerevisiae S288C_GCF_000146045.2.faa (wupeng1998/PEAR), a genome-scale metabolic model of Saccharomyces cerevisiae S288C: 3 reactions.
The model file names no subsystems; reactions are grouped by the subsystem or pathway that their identifiers have in BiGG, VMH, KEGG or MetaCyc, so a group may be only a fragment of its pathway.

reaction | equation | compartment | EC | gene rule | PMID
Benzoylsuccinyl-CoA thiolase | CoA + 4 H+ + O-Succinylbenzoyl-CoA <-> Benzoyl-CoA + Succinyl-CoA | cytosol | - | - | -
Succinyl:benzoate CoA transferase | Benzoate + 4 H+ + Succinyl-CoA <-> Benzoyl-CoA + Succinate | cytosol | - | - | -
Benzaldehyde dehydrogenase | Benzaldehyde + H2O + NAD+ <-> Benzoate + 2 H+ + NADH | cytosol | 1.2.1.28, 1.2.1.29 | - | -

Subsystem: Aromatic Compound degradation